A KEGG organism pathway
Organism: Parasteatoda tepidariorum (common house spider) (Eukaryotes > Animals > other Arthropods > Chelicerates) (part 4 of 9)
Derived from the reference map by orthology, which does not show that the pathway is active here.

## Reaction sequence 60 (genes listed for only part of it)
2. 4-Methyl-2-oxopentanoate + Enzyme N6-(lipoyl)lysine => [Dihydrolipoyllysine-residue (2-methylpropanoyl)transferase] S-(3-methylbutanoyl)dihydrolipoyllysine. 4-Methyl-2-oxopentanoate + Thiamin diphosphate <=> 3-Methyl-1-hydroxybutyl-ThPP + CO2 (R07601, EC 1.2.4.4). Catalysed by 2-oxoisovalerate dehydrogenase E1 component subunit alpha: BckdhA (107446536); 2-oxoisovalerate dehydrogenase E1 component subunit beta: BckdhB (107436294). Then: 3-Methyl-1-hydroxybutyl-ThPP + Enzyme N6-(lipoyl)lysine <=> [Dihydrolipoyllysine-residue (2-methylpropanoyl)transferase] S-(3-methylbutanoyl)dihydrolipoyllysine + Thiamin diphosphate (R07602, EC 1.2.4.4). Catalysed by 2-oxoisovalerate dehydrogenase E1 component subunit alpha: BckdhA; 2-oxoisovalerate dehydrogenase E1 component subunit beta: BckdhB.
3. [Dihydrolipoyllysine-residue (2-methylpropanoyl)transferase] S-(3-methylbutanoyl)dihydrolipoyllysine <=> 3-Methylbutanoyl-CoA + Enzyme N6-(dihydrolipoyl)lysine. 3-Methylbutanoyl-CoA + Enzyme N6-(dihydrolipoyl)lysine <=> CoA + [Dihydrolipoyllysine-residue (2-methylpropanoyl)transferase] S-(3-methylbutanoyl)dihydrolipoyllysine (R04097, EC 2.3.1.168). Catalysed by 2-oxoisovalerate dehydrogenase E2 component (dihydrolipoyl transacylase): Dbct (107441995).
4. Enzyme N6-(dihydrolipoyl)lysine <=> Enzyme N6-(lipoyl)lysine. Reaction R07618 (107457298), as in step 6 of reaction sequence 5.
5. From the product of step 3: 3-Methylbutanoyl-CoA <=> 3-Methylcrotonyl-CoA. 3-Methylbutanoyl-CoA + FAD <=> 3-Methylcrotonyl-CoA + FADH2 (R04095, EC 1.3.8.4, 1.3.8.7). Catalysed by acyl-CoA dehydrogenase: Mcad; isovaleryl-CoA dehydrogenase: 122268449.
6. 3-Methylcrotonyl-CoA <=> 3-Methylglutaconyl-CoA. ATP + 3-Methylcrotonyl-CoA + HCO3- <=> ADP + Orthophosphate + 3-Methylglutaconyl-CoA (R04138, EC 6.4.1.4). Catalysed by 3-methylcrotonyl-CoA carboxylase alpha subunit: Mccc1 (107446512); 3-methylcrotonyl-CoA carboxylase beta subunit: Mccc2 (107447145), 107448238.
7. 3-Methylglutaconyl-CoA <=> (S)-3-Hydroxy-3-methylglutaryl-CoA. (S)-3-Hydroxy-3-methylglutaryl-CoA <=> 3-Methylglutaconyl-CoA + H2O (R02085, EC 4.2.1.18). Catalysed by methylglutaconyl-CoA hydratase: 107444426.
8. (S)-3-Hydroxy-3-methylglutaryl-CoA <=> Acetoacetate. Reaction R01360. No gene is listed for this step.

## Reaction sequence 61 (genes listed for only part of it)
1. UDP-glucose <=> UDP-glucuronate. UDP-glucose + H2O + 2 NAD+ <=> UDP-glucuronate + 2 NADH + 2 H+ (R00286, EC 1.1.1.22). Catalysed by UDPglucose 6-dehydrogenase: sgl (107450015).
2. UDP-glucuronate <=> beta-D-Glucuronoside. Reaction R01383. No gene is listed for this step.
3. beta-D-Glucuronoside <=> D-Glucuronate. H2O + beta-D-Glucuronoside <=> D-Glucuronate + Alcohol (R01478, EC 3.2.1.31). Catalysed by beta-glucuronidase: 107451821.
4. D-Glucuronate <=> L-Gulonate. Reaction R01481. No gene is listed for this step.
5. L-Gulonate <=> 3-Dehydro-L-gulonate. L-Gulonate + NAD+ <=> 3-Dehydro-L-gulonate + NADH + H+ (R02640, EC 1.1.1.45). Catalysed by L-gulonate 3-dehydrogenase: 107448274, 107452836, 122273100.
6. 3-Dehydro-L-gulonate <=> L-Xylulose. 3-Dehydro-L-gulonate <=> L-Xylulose + CO2 (R01905, EC 4.1.1.34). Catalysed by dehydro-L-gulonate decarboxylase: 107436548.
7. L-Xylulose <=> Xylitol. Xylitol + NADP+ <=> L-Xylulose + NADPH + H+ (R01904, EC 1.1.1.10). Catalysed by L-xylulose reductase: 107444816, 107444819, 107444820, 107444822, 107444823, 107444824, 107444827, 107445306, 107446634, 107449802, 107449805, 107452573, 107454949, 107456468, 139424784.
8. Xylitol <=> D-Xylulose. Xylitol + NAD+ <=> D-Xylulose + NADH + H+ (R01896, EC 1.1.1.14). Catalysed by L-iditol 2-dehydrogenase: 107436390, 107437139, 107437599, 107448906, 107454095, 107455402.
9. D-Xylulose <=> D-Xylulose 5-phosphate. ATP + D-Xylulose <=> ADP + D-Xylulose 5-phosphate (R01639, EC 2.7.1.17). Catalysed by xylulokinase: 107447906.

## Reaction sequence 62 (genes listed for only part of it)
1. Heparan sulfate <=> (GlcA)2 (GlcN)1 (GlcNAc)1 (LIdoA)1 (S)4. Reaction R07811. No gene is listed for this step.
2. (GlcA)2 (GlcN)1 (GlcNAc)1 (LIdoA)1 (S)4 <=> (GlcA)2 (GlcN)1 (GlcNAc)1 (LIdoA)1 (S)3. G13034 + H2O <=> G13035 + Sulfate (R07812, EC 3.1.6.13). Catalysed by iduronate 2-sulfatase: 107436780, 107441331.
3. (GlcA)2 (GlcN)1 (GlcNAc)1 (LIdoA)1 (S)3 <=> (GlcA)2 (GlcN)1 (GlcNAc)1 (S)3. G13035 + H2O <=> G13036 + L-Iduronic acid (R07813, EC 3.2.1.76). Catalysed by L-iduronidase: Idua.
4. (GlcA)2 (GlcN)1 (GlcNAc)1 (S)3 <=> (GlcA)2 (GlcN)1 (GlcNAc)1 (S)2. G13036 + H2O <=> G13037 + Sulfate (R07814, EC 3.10.1.1). Catalysed by N-sulfoglucosamine sulfohydrolase: Sgsh (107452892).
5. (GlcA)2 (GlcN)1 (GlcNAc)1 (S)2 <=> (GlcA)2 (GlcNAc)2 (S)2. Acetyl-CoA + G13037 <=> CoA + G13038 (R07815, EC 2.3.1.78). Catalysed by heparan-alpha-glucosaminide N-acetyltransferase: Hgsnat (107452184).
6. (GlcA)2 (GlcNAc)2 (S)2 <=> (GlcA)2 (GlcNAc)1 (S)2. G13038 + H2O <=> G13039 + N-Acetyl-D-glucosamine (R07816, EC 3.2.1.50). Catalysed by alpha-N-acetylglucosaminidase: Naglu (107453005).
7. (GlcA)2 (GlcNAc)1 (S)2 <=> (GlcA)2 (GlcNAc)1 (S)1. Reaction R07817. No gene is listed for this step.
8. (GlcA)2 (GlcNAc)1 (S)1 <=> (GlcA)1 (GlcNAc)1 (S)1. G13040 + H2O <=> G09660 + D-Glucuronate (R07818, EC 3.2.1.31). Catalysed by beta-glucuronidase: 107451821.
9. (GlcA)1 (GlcNAc)1 (S)1 <=> (GlcA)1 (GlcNAc)1. G09660 + H2O <=> G02632 + Sulfate (R07819, EC 3.1.6.14). Catalysed by N-acetylglucosamine-6-sulfatase: 107452499.

## Reaction sequence 63
1. L-Glutamine <=> Carbamoyl phosphate. 2 ATP + L-Glutamine + HCO3- + H2O <=> 2 ADP + Orthophosphate + L-Glutamate + Carbamoyl phosphate (R00575, EC 6.3.5.5). Catalysed by carbamoyl-phosphate synthase / aspartate carbamoyltransferase / dihydroorotase: r (107440496).
2. Carbamoyl phosphate <=> N-Carbamoyl-L-aspartate. Carbamoyl phosphate + L-Aspartate <=> Orthophosphate + N-Carbamoyl-L-aspartate (R01397, EC 2.1.3.2). Catalysed by carbamoyl-phosphate synthase / aspartate carbamoyltransferase / dihydroorotase: r.
3. N-Carbamoyl-L-aspartate <=> (S)-Dihydroorotate. (S)-Dihydroorotate + H2O <=> N-Carbamoyl-L-aspartate (R01993, EC 3.5.2.3). Catalysed by carbamoyl-phosphate synthase / aspartate carbamoyltransferase / dihydroorotase: r.
4. (S)-Dihydroorotate <=> Orotate. (S)-Dihydroorotate + Quinone <=> Orotate + Hydroquinone (R01868, EC 1.3.5.2). Catalysed by dihydroorotate dehydrogenase: Dhod (107452421).
5. Orotate + 5-Phospho-alpha-D-ribose 1-diphosphate <=> Orotidine 5'-phosphate. Orotidine 5'-phosphate + Diphosphate <=> Orotate + 5-Phospho-alpha-D-ribose 1-diphosphate (R01870, EC 2.4.2.10). Catalysed by uridine monophosphate synthetase: 107436971.
6. Orotidine 5'-phosphate <=> UMP. Orotidine 5'-phosphate <=> UMP + CO2 (R00965, EC 4.1.1.23). Catalysed by uridine monophosphate synthetase: 107436971.

## Reaction sequence 64 (genes listed for only part of it)
1. L-Tryptophan <=> L-Formylkynurenine. L-Tryptophan + Oxygen <=> L-Formylkynurenine (R00678, EC 1.13.11.11). Catalysed by tryptophan 2,3-dioxygenase: v (107455671).
2. L-Formylkynurenine <=> L-Kynurenine. Reaction R01959. No gene is listed for this step.
3. L-Kynurenine <=> 3-Hydroxy-L-kynurenine. L-Kynurenine + Oxygen + NADPH + H+ <=> 3-Hydroxy-L-kynurenine + NADP+ + H2O (R01960, EC 1.14.13.9). Catalysed by kynurenine 3-monooxygenase: cn (107440693).
4. 3-Hydroxy-L-kynurenine <=> 3-Hydroxyanthranilate. 3-Hydroxy-L-kynurenine + H2O <=> 3-Hydroxyanthranilate + L-Alanine (R02668, EC 3.7.1.3). Catalysed by kynureninase: 107455068.
5. 3-Hydroxyanthranilate <=> 2-Amino-3-carboxymuconate semialdehyde. 3-Hydroxyanthranilate + Oxygen <=> 2-Amino-3-carboxymuconate semialdehyde (R02665, EC 1.13.11.6). Catalysed by 3-hydroxyanthranilate 3,4-dioxygenase: 107441869.
6. 2-Amino-3-carboxymuconate semialdehyde <=> 2-Aminomuconate semialdehyde. 2-Amino-3-carboxymuconate semialdehyde <=> 2-Aminomuconate semialdehyde + CO2 (R04323, EC 4.1.1.45). Catalysed by aminocarboxymuconate-semialdehyde decarboxylase: 107442087.
7. 2-Aminomuconate semialdehyde <=> 2-Aminomuconate. 2-Aminomuconate semialdehyde + NAD+ + H2O <=> 2-Aminomuconate + H+ + NADH (R03889, EC 1.2.1.32). Catalysed by aminomuconate-semialdehyde dehydrogenase: 107449135.

## Reaction sequence 65 (genes listed for only part of it)
1. Propanoyl-CoA <=> Propenoyl-CoA. Electron-transferring flavoprotein + Propanoyl-CoA <=> Reduced electron-transferring flavoprotein + Propenoyl-CoA (R04432, EC 1.3.8.1). Catalysed by butyryl-CoA dehydrogenase: 107437408, 107437409, 107450516, 122268307. Alternatively: Propanoyl-CoA + Oxygen <=> Propenoyl-CoA + Hydrogen peroxide (R12356, EC 1.3.3.6). Catalysed by acyl-CoA oxidase: ACOX1, 107445632, 107445633, 107450948.
2. Propenoyl-CoA <=> 3-Hydroxypropionyl-CoA. 3-Hydroxypropionyl-CoA <=> Propenoyl-CoA + H2O (R03045, EC 4.2.1.17). Catalysed by enoyl-CoA hydratase: 107457312; enoyl-CoA hydratase / long-chain 3-hydroxyacyl-CoA dehydrogenase: Mtpalpha, 107437388.
3. 3-Hydroxypropionyl-CoA <=> 3-Hydroxypropanoate. 3-Hydroxypropanoate + CoA <=> 3-Hydroxypropionyl-CoA + H2O (R03158, EC 3.1.2.4). Catalysed by 3-hydroxyisobutyryl-CoA hydrolase: Hibch (107455427).
4. 3-Hydroxypropanoate <=> 3-Oxopropanoate. Reaction R01608. No gene is listed for this step.
5. 3-Oxopropanoate <=> Acetyl-CoA. 3-Oxopropanoate + CoA + NAD+ <=> Acetyl-CoA + CO2 + NADH + H+ (R00705, EC 1.2.1.18, 1.2.1.27). Catalysed by malonate-semialdehyde dehydrogenase (acetylating) / methylmalonate-semialdehyde dehydrogenase: 107456507. Alternatively: 3-Oxopropanoate + CoA + NADP+ <=> Acetyl-CoA + CO2 + NADPH + H+ (R00706, EC 1.2.1.18). Catalysed by malonate-semialdehyde dehydrogenase (acetylating) / methylmalonate-semialdehyde dehydrogenase: 107456507.

## Reaction sequence 66 (genes listed for only part of it)
1. L-Glutamyl-tRNA(Glu) <=> (S)-4-Amino-5-oxopentanoate. Reaction R04109. No gene is listed for this step.
2. (S)-4-Amino-5-oxopentanoate <=> 5-Aminolevulinate. Reaction R02272. No gene is listed for this step.
3. 5-Aminolevulinate <=> Porphobilinogen. Reaction R00036 (Pbgs), as in step 2 of reaction sequence 13.
4. Porphobilinogen <=> Hydroxymethylbilane. Reaction R00084 (Hmbs), as in step 3 of reaction sequence 13.
5. Hydroxymethylbilane <=> Uroporphyrinogen III. Reaction R03165 (107442586), as in step 4 of reaction sequence 13.
6. Uroporphyrinogen III <=> Coproporphyrinogen III. Reaction R03197 (Urod), as in step 5 of reaction sequence 13.
7. Coproporphyrinogen III <=> Coproporphyrin III. Coproporphyrinogen III + 3 Oxygen <=> Coproporphyrin III + 3 Hydrogen peroxide (R04178, EC 1.3.3.15). Catalysed by protoporphyrinogen/coproporphyrinogen III oxidase: Ppox.
8. Coproporphyrin III <=> Fe-coproporphyrin III. Fe-coproporphyrin III + 2 H+ <=> Coproporphyrin III + Fe2+ (R11329, EC 4.99.1.9). Catalysed by protoporphyrin/coproporphyrin ferrochelatase: FeCH.
9. Fe-coproporphyrin III <=> Heme. Reaction R11522. No gene is listed for this step.

## Reaction sequence 67 (genes listed for only part of it)
1. L-Tryptophan <=> L-Formylkynurenine. Reaction R00678 (v), as in step 1 of reaction sequence 64.
2. L-Formylkynurenine <=> L-Kynurenine. Reaction R01959. No gene is listed for this step.
3. L-Kynurenine <=> 3-Hydroxy-L-kynurenine. Reaction R01960 (cn), as in step 3 of reaction sequence 64.
4. 3-Hydroxy-L-kynurenine <=> 3-Hydroxyanthranilate. Reaction R02668 (107455068), as in step 4 of reaction sequence 64.
5. 3-Hydroxyanthranilate <=> 2-Amino-3-carboxymuconate semialdehyde. Reaction R02665 (107441869), as in step 5 of reaction sequence 64.
6. 2-Amino-3-carboxymuconate semialdehyde <=> Quinolinate. Quinolinate + H2O <=> 2-Amino-3-carboxymuconate semialdehyde (R04293). Non-enzymatic.
7. Quinolinate <=> Nicotinate D-ribonucleotide. Reaction R03348. No gene is listed for this step.
8. Nicotinate D-ribonucleotide <=> Deamino-NAD+. ATP + Nicotinate D-ribonucleotide <=> Diphosphate + Deamino-NAD+ (R03005, EC 2.7.7.1, 2.7.7.18). Catalysed by nicotinamide mononucleotide adenylyltransferase: Nmnat (107437076).
9. Deamino-NAD+ <=> NAD+. ATP + Deamino-NAD+ + L-Glutamine + H2O <=> AMP + Diphosphate + NAD+ + L-Glutamate (R00257, EC 6.3.5.1). Catalysed by NAD+ synthase (glutamine-hydrolysing): Nadsyn (107443807).

## Reaction sequence 68 (genes listed for only part of it)
1. 4-Hydroxybenzoate + all-trans-Polyprenyl diphosphate <=> 4-Hydroxy-3-polyprenylbenzoate. all-trans-Polyprenyl diphosphate + 4-Hydroxybenzoate <=> 4-Hydroxy-3-polyprenylbenzoate + Diphosphate (R05000, EC 2.5.1.39). Catalysed by 4-hydroxybenzoate polyprenyltransferase: Coq2 (107440696).
2. 4-Hydroxy-3-polyprenylbenzoate <=> 3,4-Dihydroxy-5-polyprenylbenzoate. 4-Hydroxy-3-polyprenylbenzoate + 2 Reduced [2Fe-2S] ferredoxin + Oxygen + 2 H+ <=> 3,4-Dihydroxy-5-polyprenylbenzoate + 2 Oxidized [2Fe-2S] ferredoxin + H2O (R08770, EC 1.14.15.45). Catalysed by 4-hydroxy-3-polyprenylbenzoate 5-hydroxylase / 2-methoxy-6-polyprenylphenol 4-hydroxylase: Coq6 (107453780).
3. 3,4-Dihydroxy-5-polyprenylbenzoate <=> 3-Methoxy-4-hydroxy-5-polyprenylbenzoate. Reaction R08771. No gene is listed for this step.
4. 3-Methoxy-4-hydroxy-5-polyprenylbenzoate <=> 2-Polyprenyl-6-methoxyphenol. 3-Methoxy-4-hydroxy-5-polyprenylbenzoate <=> 2-Polyprenyl-6-methoxyphenol + CO2 (R08772, EC 4.1.1.130). Catalysed by 4-hydroxy-3-methoxy-5-polyprenylbenzoate decarboxylase: Coq4 (107437636).
5. 2-Polyprenyl-6-methoxyphenol <=> 2-Methoxy-6-all-trans-polyprenyl-1,4-benzoquinol. 2-Polyprenyl-6-methoxyphenol + 2 Reduced [2Fe-2S] ferredoxin + Oxygen + 2 H+ <=> 2-Methoxy-6-all-trans-polyprenyl-1,4-benzoquinol + 2 Oxidized [2Fe-2S] ferredoxin + H2O (R13426, EC 1.14.15.46). Catalysed by 4-hydroxy-3-polyprenylbenzoate 5-hydroxylase / 2-methoxy-6-polyprenylphenol 4-hydroxylase: Coq6.
6. 2-Methoxy-6-all-trans-polyprenyl-1,4-benzoquinol <=> 5-Methoxy-2-methyl-3-(all-trans-polyprenyl)benzene-1,4-diol. S-Adenosyl-L-methionine + 2-Methoxy-6-all-trans-polyprenyl-1,4-benzoquinol <=> S-Adenosyl-L-homocysteine + 5-Methoxy-2-methyl-3-(all-trans-polyprenyl)benzene-1,4-diol (R09737, EC 2.1.1.201). Catalysed by 2-methoxy-6-polyprenyl-1,4-benzoquinol methylase: Coq5 (107456504).
7. 5-Methoxy-2-methyl-3-(all-trans-polyprenyl)benzene-1,4-diol => 2-Polyprenyl-3-methyl-6-methoxy-1,4-benzoquinone. Reaction R13456. No gene is listed for this step.
8. 2-Polyprenyl-3-methyl-6-methoxy-1,4-benzoquinone <=> 2-Polyprenyl-3-methyl-5-hydroxy-6-methoxy-1,4-benzoquinone. 2-Polyprenyl-3-methyl-6-methoxy-1,4-benzoquinone + NADH + Oxygen <=> 2-Polyprenyl-3-methyl-5-hydroxy-6-methoxy-1,4-benzoquinone + NAD+ + H2O (R13408, EC 1.14.13.253). Catalysed by 3-demethoxyubiquinone 3-hydroxylase (NADH): Coq7 (107437621).
9. 2-Polyprenyl-3-methyl-5-hydroxy-6-methoxy-1,4-benzoquinone <=> Ubiquinone. Reaction R08781. No gene is listed for this step.

## Reaction sequence 69 (genes listed for only part of it)
1. D-Glucose 1-phosphate <=> UDP-glucose. Reaction R00289 (UGP, 107452659), as in step 3 of reaction sequence 43.
2. UDP-glucose <=> UDP-glucuronate. Reaction R00286 (sgl), as in step 1 of reaction sequence 61.
3. UDP-glucuronate <=> beta-D-Glucuronoside. Reaction R01383. No gene is listed for this step.
4. beta-D-Glucuronoside <=> D-Glucuronate. Reaction R01478 (107451821), as in step 3 of reaction sequence 61.
5. D-Glucuronate <=> L-Gulonate. Reaction R01481. No gene is listed for this step.
6. L-Gulonate <=> L-Gulono-1,4-lactone. L-Gulono-1,4-lactone + H2O <=> L-Gulonate (R02933, EC 3.1.1.17). Catalysed by gluconolactonase: 107447688, 122268978.
7. L-Gulono-1,4-lactone => Ascorbate. L-Gulono-1,4-lactone + Oxygen <=> L-xylo-Hexulonolactone + Hydrogen peroxide (R03184, EC 1.1.3.8). Catalysed by L-gulonolactone oxidase: 107443895. Then: Ascorbate <=> L-xylo-Hexulonolactone (R00647). Non-enzymatic. Alternatively: L-Gulono-1,4-lactone + Oxygen <=> Ascorbate + Hydrogen peroxide (R10053, EC 1.1.3.8). Catalysed by L-gulonolactone oxidase: 107443895.

## Reaction sequence 70 (genes listed for only part of it)
1. AMP <=> IMP. AMP + H2O <=> IMP + Ammonia (R00181, EC 3.5.4.6). Catalysed by AMP deaminase: 107445188, 107453670.
2. IMP <=> Inosine. IMP + H2O <=> Inosine + Orthophosphate (R01126, EC 3.1.3.5). Catalysed by 5'-nucleotidase: 107439989, 107444155, 107453665; 5'-nucleotidase: 107439410, 107451812.
3. From the substrate of step 1: AMP <=> Adenosine. AMP + H2O <=> Adenosine + Orthophosphate (R00183, EC 3.1.3.5). Catalysed by 5'-nucleotidase: 107439989, 107444155, 107453665; 5'-nucleotidase: 107439410, 107451812.
4. Adenosine <=> Inosine. Adenosine + H2O <=> Inosine + Ammonia (R01560, EC 3.5.4.4). Catalysed by adenosine deaminase: 107437812, 107441346.
5. Inosine <=> Hypoxanthine. Inosine + Orthophosphate <=> Hypoxanthine + alpha-D-Ribose 1-phosphate (R01863, EC 2.4.2.1). Catalysed by purine-nucleoside phosphorylase: 107450876.
6. Hypoxanthine <=> Xanthine. Reaction R01768 or R01769. No gene is listed for this step.
7. Xanthine <=> Urate. Reaction R02103 or R02107. No gene is listed for this step.

## Reaction sequence 71 (genes listed for only part of it)
1. Uracil <=> 5,6-Dihydrouracil. Reaction R00978 or R00977. No gene is listed for this step.
2. 5,6-Dihydrouracil <=> 3-Ureidopropionate. 5,6-Dihydrouracil + H2O <=> 3-Ureidopropionate (R02269, EC 3.5.2.2). Catalysed by dihydropyrimidinase: CRMP (107436645).
3. 3-Ureidopropionate <=> beta-Alanine. 3-Ureidopropionate + H2O <=> beta-Alanine + CO2 + Ammonia (R00905, EC 3.5.1.6). Catalysed by beta-ureidopropionase: 107446963.
4. New starting compound: Thymine <=> (R)-5,6-Dihydrothymine. Reaction R01415 or R11026. No gene is listed for this step.
5. (R)-5,6-Dihydrothymine <=> (R)-3-Ureidoisobutyrate. (R)-5,6-Dihydrothymine + H2O <=> (R)-3-Ureidoisobutyrate (R03055, EC 3.5.2.2). Catalysed by dihydropyrimidinase: CRMP.
6. (R)-3-Ureidoisobutyrate <=> (R)-3-Amino-2-methylpropanoate. (R)-3-Ureidoisobutyrate + H2O <=> (R)-3-Amino-2-methylpropanoate + CO2 + Ammonia (R04666, EC 3.5.1.6). Catalysed by beta-ureidopropionase: 107446963.

## Reaction sequence 72 (genes listed for only part of it)
1. L-Tyrosine <=> 3,4-Dihydroxy-L-phenylalanine. L-Tyrosine + Oxygen <=> 3,4-Dihydroxy-L-phenylalanine + H2O (R00731, EC 1.14.18.1). Catalysed by tyrosinase: 107444762. Alternatively: Tetrahydrobiopterin + L-Tyrosine + Oxygen <=> 3,4-Dihydroxy-L-phenylalanine + Dihydrobiopterin + H2O (R01815, EC 1.14.16.2). Catalysed by tyrosine 3-monooxygenase: 107442680, 107453388.
2. 3,4-Dihydroxy-L-phenylalanine <=> Dopamine. 3,4-Dihydroxy-L-phenylalanine <=> Dopamine + CO2 (R02080, EC 4.1.1.28). Catalysed by aromatic-L-amino-acid/L-tryptophan decarboxylase: Ddc (107451419).
3. Dopamine <=> L-Noradrenaline. Dopamine + 2 Ascorbate + Oxygen <=> L-Noradrenaline + 2 Monodehydroascorbate + H2O (R02535, EC 1.14.17.1). Catalysed by dopamine beta-monooxygenase: Tbh (107447331).
4. L-Noradrenaline <=> L-Adrenaline. Reaction R02533. No gene is listed for this step.

## Reaction sequence 73 (genes listed for only part of it)
1. L-Aspartate <=> Iminoaspartate. L-Aspartate + NAD+ <=> Iminoaspartate + NADH + H+ (R07410, EC 1.4.1.21). Catalysed by aspartate dehydrogenase: 107452582. Alternatively: L-Aspartate + NADP+ <=> Iminoaspartate + NADPH + H+ (R07407, EC 1.4.1.21). Catalysed by aspartate dehydrogenase: 107452582.
2. Iminoaspartate <=> Quinolinate. Reaction R04292. No gene is listed for this step.
3. Quinolinate <=> Nicotinate D-ribonucleotide. Reaction R03348. No gene is listed for this step.
4. Nicotinate D-ribonucleotide <=> Deamino-NAD+. Reaction R03005 (Nmnat), as in step 8 of reaction sequence 67.
5. Deamino-NAD+ <=> NAD+. Reaction R00257 (Nadsyn), as in step 9 of reaction sequence 67.

## Reaction sequence 74 (genes listed for only part of it)
1. (6Z,9Z,12Z,15Z,18Z,21Z)-Tetracosahexaenoyl-CoA => (2E,6Z,9Z,12Z,15Z,18Z,21Z)-Tetracosaheptaenoyl-CoA. (6Z,9Z,12Z,15Z,18Z,21Z)-Tetracosahexaenoyl-CoA + Oxygen <=> (2E,6Z,9Z,12Z,15Z,18Z,21Z)-Tetracosaheptaenoyl-CoA + Hydrogen peroxide (R07934, EC 1.3.3.6). Catalysed by acyl-CoA oxidase: ACOX1, 107445632, 107445633, 107450948.
2. (2E,6Z,9Z,12Z,15Z,18Z,21Z)-Tetracosaheptaenoyl-CoA => (3R,6Z,9Z,12Z,15Z,18Z,21Z)-3-Hydroxytetracosahexaenoyl-CoA. Reaction R07935. No gene is listed for this step.
3. (3R,6Z,9Z,12Z,15Z,18Z,21Z)-3-Hydroxytetracosahexaenoyl-CoA => (6Z,9Z,12Z,15Z,18Z,21Z)-3-Oxotetracosahexaenoyl-CoA. Reaction R07936. No gene is listed for this step.
4. (6Z,9Z,12Z,15Z,18Z,21Z)-3-Oxotetracosahexaenoyl-CoA => (4Z,7Z,10Z,13Z,16Z,19Z)-Docosahexaenoyl-CoA. (4Z,7Z,10Z,13Z,16Z,19Z)-Docosahexaenoyl-CoA + Acetyl-CoA <=> CoA + (6Z,9Z,12Z,15Z,18Z,21Z)-3-Oxotetracosahexaenoyl-CoA (R07937, EC 2.3.1.176). Catalysed by sterol carrier protein 2: 107441525, 107444952.
5. New starting compound: (6Z,9Z,12Z,15Z,18Z)-Tetracosapentaenoyl-CoA => (2E,6Z,9Z,12Z,15Z,18Z)-Tetracosahexaenoyl-CoA. (6Z,9Z,12Z,15Z,18Z)-Tetracosapentaenoyl-CoA + Oxygen <=> (2E,6Z,9Z,12Z,15Z,18Z)-Tetracosahexaenoyl-CoA + Hydrogen peroxide (R07950, EC 1.3.3.6). Catalysed by acyl-CoA oxidase: ACOX1, 107445632, 107445633, 107450948.
6. (2E,6Z,9Z,12Z,15Z,18Z)-Tetracosahexaenoyl-CoA => (3R,6Z,9Z,12Z,15Z,18Z)-3-Hydroxytetracosapentaenoyl-CoA. Reaction R07951. No gene is listed for this step.
7. (3R,6Z,9Z,12Z,15Z,18Z)-3-Hydroxytetracosapentaenoyl-CoA => (6Z,9Z,12Z,15Z,18Z)-3-Oxotetracosapentaenoyl-CoA. Reaction R07952. No gene is listed for this step.
8. (6Z,9Z,12Z,15Z,18Z)-3-Oxotetracosapentaenoyl-CoA => (4Z,7Z,10Z,13Z,16Z)-Docosapentaenoyl-CoA. (4Z,7Z,10Z,13Z,16Z)-Docosapentaenoyl-CoA + Acetyl-CoA <=> CoA + (6Z,9Z,12Z,15Z,18Z)-3-Oxotetracosapentaenoyl-CoA (R07953, EC 2.3.1.176). Catalysed by sterol carrier protein 2: 107441525, 107444952.

## Reaction sequence 75
1. Octanoyl-[acp] <=> [Lipoyl-carrier protein E2]-N6-octanoyl-L-lysine. Octanoyl-[acp] + Lipoyl-carrier protein E2 <=> [Lipoyl-carrier protein E2]-N6-octanoyl-L-lysine + Acyl-carrier protein (R12427, EC 2.3.1.181). Catalysed by lipoyltransferase 1: Lipt1.
2. [Lipoyl-carrier protein E2]-N6-octanoyl-L-lysine <=> Enzyme N6-(dihydrolipoyl)lysine. [Lipoyl-carrier protein E2]-N6-octanoyl-L-lysine + [Fe-S] cluster scaffold protein carrying a [4Fe-4S]2+ cluster + 2 S-Adenosyl-L-methionine + 2 Reduced [2Fe-2S] ferredoxin + 8 H+ <=> Enzyme N6-(dihydrolipoyl)lysine + [Fe-S] cluster scaffold protein + 2 Hydrogen sulfide + 4 Fe2+ + 2 L-Methionine + 2 5'-Deoxyadenosine + 2 Oxidized [2Fe-2S] ferredoxin (R12423, EC 2.8.1.8). Catalysed by lipoyl synthase: Las.
3. From the substrate of step 1: Octanoyl-[acp] <=> [Glycine cleavage system H]-N6-octanoyl-L-lysine. Reaction R12428 (Lipt2), as in step 1 of reaction sequence 47.
4. [Glycine cleavage system H]-N6-octanoyl-L-lysine <=> Dihydrolipoylprotein. Reaction R12424 (Las), as in step 2 of reaction sequence 47.

## Reaction sequence 76 (genes listed for only part of it)
1. Ammonia <=> L-Glutamine. ATP + L-Glutamate + Ammonia <=> ADP + Orthophosphate + L-Glutamine (R00253, EC 6.3.1.2). Catalysed by glutamine synthetase: 107444940, 107445117, 107449396.
2. L-Glutamine <=> Carbamoyl phosphate. Reaction R00575 (r), as in step 1 of reaction sequence 63.
3. Carbamoyl phosphate <=> L-Citrulline. Reaction R01398. No gene is listed for this step.
4. L-Citrulline <=> N-(L-Arginino)succinate. ATP + L-Citrulline + L-Aspartate <=> AMP + Diphosphate + N-(L-Arginino)succinate (R01954, EC 6.3.4.5). Catalysed by argininosuccinate synthase: Ass (107453461).
5. N-(L-Arginino)succinate <=> L-Arginine. N-(L-Arginino)succinate <=> Fumarate + L-Arginine (R01086, EC 4.3.2.1). Catalysed by argininosuccinate lyase: Argl (107437214).
6. L-Arginine <=> CO2 + Ammonia. Reaction R13308. No gene is listed for this step.

## Reaction sequence 77 (genes listed for only part of it)
1. 1-Phosphatidyl-D-myo-inositol <=> 1-Phosphatidyl-1D-myo-inositol 4-phosphate. ATP + 1-Phosphatidyl-D-myo-inositol <=> ADP + 1-Phosphatidyl-1D-myo-inositol 4-phosphate (R03361, EC 2.7.1.67). Catalysed by phosphatidylinositol 4-kinase A: Pi4KIIIalpha (107439252); phosphatidylinositol 4-kinase type 2: Pi4KIIalpha (107438358); phosphatidylinositol 4-kinase B: fwd (107446926).
2. 1-Phosphatidyl-1D-myo-inositol 4-phosphate <=> 1-Phosphatidyl-D-myo-inositol 4,5-bisphosphate. Reaction R03469. No gene is listed for this step.
3. 1-Phosphatidyl-D-myo-inositol 4,5-bisphosphate <=> D-myo-Inositol 1,4,5-trisphosphate. 1-Phosphatidyl-D-myo-inositol 4,5-bisphosphate + H2O <=> D-myo-Inositol 1,4,5-trisphosphate + 1,2-Diacyl-sn-glycerol (R03435, EC 3.1.4.11). Catalysed by phosphatidylinositol phospholipase C, gamma-1: sl (107452539); phosphatidylinositol phospholipase C, delta: 107439279; phosphatidylinositol phospholipase C, beta: 107448739, 107456648, 107456656, 122270012.
4. D-myo-Inositol 1,4,5-trisphosphate <=> 1D-myo-Inositol 1,3,4,5-tetrakisphosphate. ATP + D-myo-Inositol 1,4,5-trisphosphate <=> ADP + 1D-myo-Inositol 1,3,4,5-tetrakisphosphate (R03433, EC 2.7.1.127). Catalysed by 1D-myo-inositol-triphosphate 3-kinase: IP3K1 (107436903).

## Reaction sequence 78 (genes listed for only part of it)
1. 1D-myo-Inositol 1,3,4,5-tetrakisphosphate <=> 1D-myo-Inositol 1,3,4-trisphosphate. 1D-myo-Inositol 1,3,4,5-tetrakisphosphate + H2O <=> 1D-myo-Inositol 1,3,4-trisphosphate + Orthophosphate (R03430, EC 3.1.3.56). Catalysed by inositol polyphosphate 5-phosphatase INPP5A: 5PtaseI (107447025).
2. 1D-myo-Inositol 1,3,4-trisphosphate <=> D-myo-Inositol 3,4-bisphosphate. 1D-myo-Inositol 1,3,4-trisphosphate + H2O <=> D-myo-Inositol 3,4-bisphosphate + Orthophosphate (R03427, EC 3.1.3.57). Catalysed by inositol polyphosphate 1-phosphatase: Ipp (107439288).
3. D-myo-Inositol 3,4-bisphosphate <=> 1D-myo-Inositol 3-phosphate. Reaction R04372. No gene is listed for this step.
4. 1D-myo-Inositol 3-phosphate <=> myo-Inositol. 1D-myo-Inositol 3-phosphate + H2O <=> myo-Inositol + Orthophosphate (R01187, EC 3.1.3.25). Catalysed by myo-inositol-1(or 4)-monophosphatase: 107442959.

## Reaction sequence 79 (genes listed for only part of it)
1. Tetrahydrofolate <=> 5,10-Methylenetetrahydrofolate. Reaction R00945 (Shmt, 107456714), as in step 6 of reaction sequence 58.
2. 5,10-Methylenetetrahydrofolate <=> 5,10-Methenyltetrahydrofolate. 5,10-Methylenetetrahydrofolate + NAD+ <=> 5,10-Methenyltetrahydrofolate + NADH (R01218, EC 1.5.1.15). Catalysed by methylenetetrahydrofolate dehydrogenase(NAD+) / 5,10-methenyltetrahydrofolate cyclohydrolase: Nmdmc (107447105).
3. 5,10-Methenyltetrahydrofolate <=> 10-Formyltetrahydrofolate. 5,10-Methenyltetrahydrofolate + H2O <=> 10-Formyltetrahydrofolate + H+ (R01655, EC 3.5.4.9). Catalysed by methylenetetrahydrofolate dehydrogenase(NAD+) / 5,10-methenyltetrahydrofolate cyclohydrolase: Nmdmc.
4. 10-Formyltetrahydrofolate <=> Tetrahydrofolate. Reaction R00943. No gene is listed for this step.

## Reaction sequence 80 (genes listed for only part of it)
1. Glycine + Lipoylprotein <=> [Protein]-S8-aminomethyldihydrolipoyllysine + CO2 (R03425, EC 1.4.4.2). Catalysed by glycine cleavage system P protein (glycine dehydrogenase): 107445969.
2. [Protein]-S8-aminomethyldihydrolipoyllysine + Tetrahydrofolate <=> Dihydrolipoylprotein + 5,10-Methylenetetrahydrofolate + Ammonia. Reaction R04125. No gene is listed for this step.
3. Dihydrolipoylprotein <=> Lipoylprotein. Dihydrolipoylprotein + NAD+ <=> Lipoylprotein + NADH + H+ (R03815, EC 1.8.1.4). Catalysed by dihydrolipoyl dehydrogenase: 107457298.
4. From the substrate of step 2: Glycine + Tetrahydrofolate <=> Ammonia + 5,10-Methylenetetrahydrofolate. Reaction R01221 (107445969, 107457298, ppl), as in step 10 of reaction sequence 58.

## Reaction sequence 81 (genes listed for only part of it)
1. GTP <=> (8S)-3',8-Cyclo-7,8-dihydroguanosine 5'-triphosphate. Reaction R09394. No gene is listed for this step.
2. (8S)-3',8-Cyclo-7,8-dihydroguanosine 5'-triphosphate <=> Precursor Z. Reaction R11372. No gene is listed for this step.
3. Precursor Z <=> Molybdopterin. Precursor Z + 2 Thiocarboxy-[sulfur-carrier protein] <=> Molybdopterin + 2 Sulfur-carrier protein (R09395, EC 2.8.1.12). Catalysed by molybdopterin synthase catalytic subunit: 107446918.
4. Molybdopterin <=> Adenylated molybdopterin. ATP + Molybdopterin <=> Diphosphate + Adenylated molybdopterin (R09726, EC 2.7.7.75). Catalysed by gephyrin: 107450377.
5. Adenylated molybdopterin <=> Molybdoenzyme molybdenum cofactor. Adenylated molybdopterin + Molybdate <=> Molybdoenzyme molybdenum cofactor + AMP + H2O (R09735, EC 2.10.1.1). Catalysed by gephyrin: 107450377.

## Reaction sequence 82 (genes listed for only part of it)
1. UDP-N-acetyl-alpha-D-glucosamine <=> N-Acetyl-D-mannosamine. Reaction R00414. No gene is listed for this step.
2. N-Acetyl-D-mannosamine <=> N-Acetyl-D-mannosamine 6-phosphate. Reaction R02705. No gene is listed for this step.
3. N-Acetyl-D-mannosamine 6-phosphate <=> N-Acetylneuraminate 9-phosphate. N-Acetylneuraminate 9-phosphate + Orthophosphate <=> N-Acetyl-D-mannosamine 6-phosphate + Phosphoenolpyruvate + H2O (R04435, EC 2.5.1.56, 2.5.1.57). Catalysed by sialic acid synthase: NANS (107452120).
4. N-Acetylneuraminate 9-phosphate <=> N-Acetylneuraminate. N-Acetylneuraminate 9-phosphate + H2O <=> N-Acetylneuraminate + Orthophosphate (R01805, EC 3.1.3.29). Catalysed by N-acylneuraminate-9-phosphatase: 107455633.
5. N-Acetylneuraminate <=> CMP-N-acetylneuraminate. CTP + N-Acetylneuraminate <=> Diphosphate + CMP-N-acetylneuraminate (R01117, EC 2.7.7.43). Catalysed by N-acylneuraminate/3-deoxy-D-glycero-D-galacto-nononate cytidylyltransferase: Csas (107440108).
6. CMP-N-acetylneuraminate <=> CMP-N-glycoloylneuraminate. Reaction R01115. No gene is listed for this step.

## Reaction sequence 83 (genes listed for only part of it)
1. C22970 <=> C22971. Reaction R13398. No gene is listed for this step.
2. C22971 <=> C22963. C22971 + H2O <=> C22963 + Ethanolamine phosphate (R13399, EC 3.1.-.-). Catalysed by ethanolamine phosphate phosphodiesterase: 107447525.
3. C22963 <=> C22964. C22963 + H2O <=> C22964 + Unsaturated fatty acid (R13394, EC 3.1.1.-). Catalysed by post-GPI attachment to proteins factor 3: PGAP3 (107445679).
4. C22964 <=> C22965. C22964 + Stearoyl-CoA <=> C22965 + CoA (R13396, EC 2.3.1.-). Catalysed by post-GPI attachment to proteins factor 2: 107436570, 107438273, 107445722.

## Reaction sequence 84 (genes listed for only part of it)
1. Pregnenolone <=> 17alpha-Hydroxypregnenolone. Reaction R03783. No gene is listed for this step.
2. 17alpha-Hydroxypregnenolone <=> Dehydroepiandrosterone. Reaction R08517. No gene is listed for this step.
3. Dehydroepiandrosterone <=> Androstenedione. Dehydroepiandrosterone + NAD+ <=> Androstenedione + NADH + H+ (R01837, EC 1.1.1.145, 5.3.3.1). Catalysed by 3beta-hydroxy-Delta5-steroid dehydrogenase / steroid Delta-isomerase: 107437550.
4. Androstenedione <=> Testosterone. Testosterone + NAD+ <=> Androstenedione + NADH + H+ (R01836, EC 1.1.1.239). Catalysed by 17beta-estradiol 17-dehydrogenase / 3alpha(17beta)-hydroxysteroid dehydrogenase (NAD+) / 3-oxoacyl-[acyl-carrier protein] reductase alpha subunit: 107442524.
5. Testosterone <=> Dihydrotestosterone. Dihydrotestosterone + NADP+ <=> Testosterone + NADPH + H+ (R02497, EC 1.3.1.22). Catalysed by 3-oxo-5-alpha-steroid 4-dehydrogenase 3 / polyprenol reductase: 107442370.

## Reaction sequence 85 (genes listed for only part of it)
1. Putrescine <=> N-Acetylputrescine. Reaction R01156. No gene is listed for this step.
2. N-Acetylputrescine <=> N4-Acetylaminobutanal. N-Acetylputrescine + H2O + Oxygen <=> N4-Acetylaminobutanal + Ammonia + Hydrogen peroxide (R04025, EC 1.4.3.4). Catalysed by monoamine oxidase: 107443357, 107456150, 107456157, 107456158, 107456161, 107456167, 139426651.

The pathway described above: Metabolic pathways - Parasteatoda tepidariorum (common house spider)
KEGG pathway ptep01100
